1950450.0 (lanl/friendlyNets): Galactose metabolism
Organism: Bacteroidales bacterium UBA2716
7 reactions and 8 genes.
The model file names no subsystems; reactions are grouped by the subsystem or pathway that their identifiers have in BiGG, VMH, KEGG or MetaCyc, so a group may be only a fragment of its pathway.

reaction | equation | compartment | EC | gene rule | PMID
rxn02314_c0: ATP:D-tagatose-6-phosphate 1-phosphotransferase | D-Tagatose 6-phosphate + ATP → D-Tagatose 1,6-biphosphate + ADP + H+ | cytosol | 2.7.1.11, 2.7.1.144, 2.7.1.56 | MDA3823722.1 or MDA3821417.1 or MDA3822058.1 | -
rxn00214_c0: UDPglucose 4-epimerase | UDP-glucose ⇌ UDP-galactose | cytosol | 5.1.3.2 | MDA3821081.1 | -
rxn02596_c0: a-galactosidase (stachyose) | Stachyose + H2O → Galactose + Melitose | cytosol | 3.2.1.22 | MDA3821156.1 or MDA3821347.1 | -
rxn00817_c0: melibiose galactohydrolase | Melibiose + H2O ⇌ D-Glucose + Galactose | cytosol | 3.2.1.22 | MDA3821156.1 or MDA3821347.1 | -
rxn00808_c0: ATP:D-galactose 1-phosphotransferase | ATP + Galactose → D-Galactose 1-phosphate + ADP + H+ | cytosol | 2.7.1.6 | MDA3823677.1 or MDA3823333.1 | -
rxn00818_c0: Raffinose galactohydrolase | Melitose + H2O → Sucrose + Galactose | cytosol | 3.2.1.22 | MDA3821156.1 or MDA3821347.1 | -
rxn03838_c0: rxn03838 | Manninotriose + H2O → Galactose + Melibiose | cytosol | 3.2.1.22 | MDA3821156.1 or MDA3821347.1 | -